Pentose phosphate pathway in Cupriavidus basilensis
Subsystem of KBase model GCF_000832305.1, a genome-scale metabolic model of Cupriavidus basilensis. It holds 13 reactions and 24 genes.
The model file names no subsystems; reactions are grouped by the subsystem or pathway that their identifiers have in BiGG, VMH, KEGG or MetaCyc, so a group may be only a fragment of its pathway.

reaction | equation | compartment | EC | gene rule | PMID
rxn01123_c0: ATP:2-dehydro-3-deoxy-D-gluconate 6-phosphotransferase | ATP + 2-keto-3-deoxygluconate <-> ADP + H+ + 2-Keto-3-deoxy-6-phosphogluconate | cytosol | 2.7.1.178, 2.7.1.45 | RR42_RS09470 and RR42_RS28860 | -
rxn03884_c0: 2-dehydro-3-deoxy-D-gluconate-6-phosphate D-glyceraldehyde-3-phosphate-lyase | 2-Keto-3-deoxy-6-phosphogluconate <-> Pyruvate + Glyceraldehyde3-phosphate | cytosol | 4.1.2.-, 4.1.2.14 | RR42_RS28865 | -
rxn01333_c0: sedoheptulose-7-phosphate:D-glyceraldehyde-3-phosphate glyceronetransferase | Glyceraldehyde3-phosphate + Sedoheptulose7-phosphate <-> D-fructose-6-phosphate + D-Erythrose4-phosphate | cytosol | 2.2.1.2 | RR42_RS13050 | -
rxn01200_c0: Sedoheptulose-7-phosphate:D-glyceraldehyde-3-phosphate glycolaldehyde transferase | Glyceraldehyde3-phosphate + Sedoheptulose7-phosphate <-> ribose-5-phosphate + D-Xylulose5-phosphate | cytosol | 2.2.1.1 | RR42_RS17575 or RR42_RS33725 or RR42_RS33720 | -
rxn00777_c0: D-ribose-5-phosphate aldose-ketose-isomerase | ribose-5-phosphate <-> D-Ribulose5-phosphate | cytosol | 5.3.1.6 | RR42_RS13045 | -
rxn01116_c0: D-Ribulose-5-phosphate 3-epimerase | D-Ribulose5-phosphate <-> D-Xylulose5-phosphate | cytosol | 5.1.3.1 | RR42_RS18285 | -
rxn00770_c0: ATP:D-ribose-5-phosphate diphosphotransferase | ATP + ribose-5-phosphate <-> AMP + H+ + PRPP | cytosol | 2.7.6.1 | RR42_RS11675 and RR42_RS02015 | -
rxn01975_c0: beta-D-Glucose-6-phosphate:NADP+ 1-oxoreductase | NADP + beta-D-Glucose 6-phosphate <-> NADPH + H+ + 6-phospho-D-glucono-1-5-lactone | cytosol | 1.1.1.49 | RR42_RS37405 and RR42_RS03375 | -
rxn01476_c0: 6-Phospho-D-glucono-1,5-lactone lactonohydrolase | H2O + 6-phospho-D-glucono-1-5-lactone -> H+ + 6-Phospho-D-gluconate | cytosol | 3.1.1.31 | RR42_RS37400 | -
rxn01477_c0: 6-Phospho-D-gluconate hydro-lyase(2-dehydro-3-deoxy-6-phospho-D-gluconate-forming) | 6-Phospho-D-gluconate -> H2O + 2-Keto-3-deoxy-6-phosphogluconate | cytosol | 4.2.1.12 | RR42_RS06125 and RR42_RS37440 | -
rxn01115_c0: 6-Phospho-D-gluconate:NADP+ 2-oxidoreductase (decarboxylating) | NADP + 6-Phospho-D-gluconate -> NADPH + CO2 + D-Ribulose5-phosphate | cytosol | 1.1.1.351, 1.1.1.44 | RR42_RS27085 | -
rxn01275_c0: ATP:D-Gluconate 6-phosphotransferase | ATP + GLCN <-> ADP + H+ + 6-Phospho-D-gluconate | cytosol | 2.7.1.12 | RR42_RS06130 | -
rxn01107_c0: D-Glucono-1,5-lactone lactonohydrolase | H2O + Gluconolactone -> H+ + GLCN | cytosol | 3.1.1.17 | RR42_RS23435 and RR42_RS26550 and RR42_RS25015 and RR42_RS09940 and RR42_RS33665 and RR42_RS27020 | -